Butanoate metabolism in an organism or community that the file does not name
Subsystem of bin17.fa_assembly.RAST.mdl (vicru93/Community-scale-metabolic-modelling-in-AD), a genome-scale metabolic model of an organism or community that the file does not name. It holds 3 reactions and 18 genes.
The model file names no subsystems; reactions are grouped by the subsystem or pathway that their identifiers have in BiGG, VMH, KEGG or MetaCyc, so a group may be only a fragment of its pathway.

reaction | equation | compartment | EC | gene rule | PMID
rxn02527_c0: rxn02527 | NADH + H+ + Butanal => NAD + n-Butanol | cytosol | 1.1.1.- | bin17.fa_assembly.RAST.CDS.2102_mRNA and bin17.fa_assembly.RAST.CDS.1989 and bin17.fa_assembly.RAST.CDS.2102 and bin17.fa_assembly.RAST.CDS.1989_mRNA | -
rxn00988_c0: Acetoacetate:CoA ligase (AMP-forming) | ATP + CoA + Acetoacetate => PPi + AMP + H+ + Acetoacetyl-CoA | cytosol | 6.2.1.16 | bin17.fa_assembly.RAST.CDS.113 and bin17.fa_assembly.RAST.CDS.780 and bin17.fa_assembly.RAST.CDS.1158_mRNA and bin17.fa_assembly.RAST.CDS.36 and bin17.fa_assembly.RAST.CDS.36_mRNA and bin17.fa_assembly.RAST.CDS.780_mRNA and bin17.fa_assembly.RAST.CDS.113_mRNA and bin17.fa_assembly.RAST.CDS.981 and bin17.fa_assembly.RAST.CDS.1281 and bin17.fa_assembly.RAST.CDS.981_mRNA and bin17.fa_assembly.RAST.CDS.1158 and bin17.fa_assembly.RAST.CDS.1281_mRNA | -
rxn00871_c0: butanoyl-CoA:phosphate butanoyltransferase | Phosphate + Butyryl-CoA => CoA + Butanoylphosphate | cytosol | 2.3.1.19 | bin17.fa_assembly.RAST.CDS.1972_mRNA and bin17.fa_assembly.RAST.CDS.1972 | -

Genes: bin17.fa_assembly.RAST.CDS.2102_mRNA, bin17.fa_assembly.RAST.CDS.1989, bin17.fa_assembly.RAST.CDS.2102, bin17.fa_assembly.RAST.CDS.1989_mRNA, bin17.fa_assembly.RAST.CDS.113, bin17.fa_assembly.RAST.CDS.780, bin17.fa_assembly.RAST.CDS.1158_mRNA, bin17.fa_assembly.RAST.CDS.36, bin17.fa_assembly.RAST.CDS.36_mRNA, bin17.fa_assembly.RAST.CDS.780_mRNA, bin17.fa_assembly.RAST.CDS.113_mRNA, bin17.fa_assembly.RAST.CDS.981, bin17.fa_assembly.RAST.CDS.1281, bin17.fa_assembly.RAST.CDS.981_mRNA, bin17.fa_assembly.RAST.CDS.1158, bin17.fa_assembly.RAST.CDS.1281_mRNA, bin17.fa_assembly.RAST.CDS.1972_mRNA, bin17.fa_assembly.RAST.CDS.1972